One subsystem of AGORA2 Enterococcus faecalis B2802, a genome-scale metabolic model of Enterococcus faecalis B2802, version 2.01: 12 reactions and 6 genes.

- Glyceraldehyde 3-phosphate + H+ + Pyruvate → CO2 + 1-deoxy-D-xylulose 5-phosphate in the cytosol. 1-deoxy-D-xylulose 5-phosphate synthase (EC 4.1.3.37), no gene assigned.
- 1-deoxy-D-xylulose 5-phosphate + H+ + NADPH → 2-C-methyl-D-erythritol 4-phosphate + NADP+ in the cytosol. 1-deoxy-D-xylulose reductoisomerase (EC 1.1.1.267), no gene assigned.
- 2-C-methyl-D-erythritol 4-phosphate + CTP + H+ → 4-(cytidine 5-diphospho)-2-C-methyl-D-erythritol + Diphosphate in the cytosol. 2-C-methyl-D-erythritol 4-phosphate cytidylyltransferase (EC 2.7.7.60), encoded by SOM_RS13810.
- 4-(cytidine 5-diphospho)-2-C-methyl-D-erythritol + ATP → 2-phospho-4-(cytidine 5-diphospho)-2-C-methyl-D-erythritol + ADP + H+ in the cytosol. 4-(cytidine 5-diphospho)-2-C-methyl-D-erythritol kinase (EC 2.7.1.148), encoded by SOM_RS04330.
- 2-phospho-4-(cytidine 5-diphospho)-2-C-methyl-D-erythritol → 2-C-methyl-D-erythritol 2,4-cyclodiphosphate + CMP in the cytosol. 2-C-methyl-D-erythritol 2,4-cyclodiphosphate synthase (EC 4.6.1.12), encoded by SOM_RS04285.
- 2-C-methyl-D-erythritol 2,4-cyclodiphosphate + NADH → 1-hydroxy-2-methyl-2-(E)-butenyl 4-diphosphate + H2O + NAD+ in the cytosol. 2C-methyl-D-erythritol 2,4 cyclodiphosphate dehydratase (EC 1.17.7.1), no gene assigned.
- 1-hydroxy-2-methyl-2-(E)-butenyl 4-diphosphate + H+ + NADH → Dimethylallyl diphosphate + H2O + NAD+ in the cytosol. 1-hydroxy-2-methyl-2-(E)-butenyl 4-diphosphate reductase (dmpp) (EC 1.17.1.2), no gene assigned.
- 2-trans,6-trans,10-trans-geranylgeranyl diphosphate(3-) + Isopentenyl diphosphate → all-trans-Pentaprenyl diphosphate + Diphosphate in the cytosol. geranylgeranyltranstransferase (EC 2.5.1.81), encoded by (SOM_RS19005 or SOM_RS13230) or SOM_RS19000.
- Isopentenyl diphosphate + all-trans-Pentaprenyl diphosphate → all-trans-Hexaprenyl diphosphate + Diphosphate in the cytosol. trans-pentaprenyltranstransferase (EC 2.5.1.90), encoded by (SOM_RS13230 or SOM_RS19005) or SOM_RS19000.
- all-trans-Hexaprenyl diphosphate + Isopentenyl diphosphate → all-trans-Heptaprenyl diphosphate + Diphosphate in the cytosol. trans-hexaprenyltranstransferase (EC 2.5.1.30), encoded by (SOM_RS19005 or SOM_RS13230) and SOM_RS19000.
- all-trans-Heptaprenyl diphosphate + Isopentenyl diphosphate → all-trans-Octaprenyl diphosphate + Diphosphate in the cytosol. all-trans-Heptaprenyltransferase (EC 2.5.1.90), no gene assigned.
- Farnesyl diphosphate + 4 Isopentenyl diphosphate → all-trans-Heptaprenyl diphosphate + 4 Diphosphate in the cytosol. prenyl transferase (EC 2.5.1.30), no gene assigned.

Genes: SOM_RS04330, SOM_RS19005, SOM_RS13230, SOM_RS19000, SOM_RS04285, SOM_RS13810

Subsystem: Terpenoid backbone biosynthesis